Cardiolipin Biosynthesis CL(i-12:0/14:0/17:0/i-17:0) (SMP0309905)

Organism: Mus musculus
Category: Metabolite Pathway / Metabolic

Description
Cardiolipin (CL) is an important component of the inner mitochondrial membrane where it constitutes about 20% of the total lipid composition. It is essential for the optimal function of numerous enzymes that are involved in mitochondrial energy metabolism (Wikipedia). Cardiolipin biosynthesis occurs mainly in the mitochondria, but there also exists an alternative synthesis route for CDP-diacylglycerol that takes place in the endoplasmic reticulum. This second route may supplement this pathway. All membrane-localized enzymes are coloured dark green in the image. First, dihydroxyacetone phosphate (or glycerone phosphate) from glycolysis is used by the cytosolic enzyme glycerol-3-phosphate dehydrogenase [NAD(+)] to synthesize sn-glycerol 3-phosphate. Second, the mitochondrial outer membrane enzyme glycerol-3-phosphate acyltransferase esterifies an acyl-group to the sn-1 position of sn-glycerol 3-phosphate to form 1-acyl-sn-glycerol 3-phosphate (lysophosphatidic acid or LPA). Third, the enzyme 1-acyl-sn-glycerol-3-phosphate acyltransferase converts LPA into phosphatidic acid (PA or 1,2-diacyl-sn-glycerol 3-phosphate) by esterifying an acyl-group to the sn-2 position of the glycerol backbone. PA is then transferred to the inner mitochondrial membrane to continue cardiolipin synthesis. Fourth, magnesium-dependent phosphatidate cytidylyltransferase catalyzes the conversion of PA into CDP-diacylglycerol. Fifth, CDP-diacylglycerol--glycerol-3-phosphate 3-phosphatidyltransferase synthesizes phosphatidylglycerophosphate (PGP). Sixth, phosphatidylglycerophosphatase and protein-tyrosine phosphatase dephosphorylates PGP to form phosphatidylglycerol (PG). Last, cardiolipin synthase catalyzes the synthesis of cardiolipin by transferring a phosphatidyl group from a second CDP-diacylglycerol to PG. It requires a divalent metal cation cofactor.

Reactions among these elements
1. Dihydroxyacetone phosphate + NADH => Glycerol 3-phosphate + NAD; catalysed by Glycerol-3-phosphate dehydrogenase [NAD(+)], cytoplasmic (Gpd1)
2. Isododecanoyl-CoA + Glycerol 3-phosphate => Coenzyme A + LysoPA(i-12:0/0:0); catalysed by Glycerol-3-phosphate acyltransferase

Proteins
Glycerol-3-phosphate dehydrogenase [NAD(+)], cytoplasmic (Gpd1, P13707); Glycerol-3-phosphate dehydrogenase [NAD(+)], cytoplasmic (Gpd1, Q5DTS5); 1-Acyl-sn-glycerol-3-phosphate acyltransferase epsilon (Agpat5, Q9D1E8); 1-acyl-sn-glycerol-3-phosphate acyltransferase epsilon (Agpat5, Q8CGN6); Phosphatidate cytidylyltransferase 2 (Cds2, Q99L43); Phosphatidate cytidylyltransferase 2 (Cds2, Q6NSU1); CDP-diacylglycerol--glycerol-3-phosphate 3-phosphatidyltransferase, mitochondrial (Pgs1, Q8BHF7); CDP-diacylglycerol--glycerol-3-phosphate 3-phosphatidyltransferase, mitochondrial (Pgs1, Q8R4R7); Phosphatidylglycerophosphatase and protein-tyrosine phosphatase 1 (Ptpmt1, Q66GT5); Phosphatidylglycerophosphatase and protein-tyrosine phosphatase 1 (Ptpmt1, Q9D622); Glycerol-3-phosphate acyltransferase; Cardiolipin synthase

Genes in the diagram
Gpam, Crls1

Metabolites
Coenzyme A; Cytidine monophosphate; Cytidine triphosphate; Dihydroxyacetone phosphate; Glycerol 3-phosphate; Hydrogen Ion; Isododecanoyl-CoA; LysoPA(i-12:0/0:0); NAD; NADH; PG(16:0/16:0); Phosphate; Pyrophosphate; Tetradecanoyl-CoA ; Water

References
PMID 3027100, PMID 3755721, PMID 3015943, PMID 1721057, PMID 16682971, PMID 16141072